Organism: Haemophilus parainfluenzae T3T1
Category: Metabolite Pathway / Metabolic
Propagated by homology from SMP0000996

## Summary
Leucine biosynthesis involves a five-step conversion process starting with a 3-methyl-2-oxovaleric acid interacting with acetyl-CoA and a water molecule through a 2-isopropylmalate synthase resulting in Coenzyme A, hydrogen Ion and 2-isopropylmalic acid. The latter compound reacts with isopropylmalate isomerase which dehydrates the compound resulting in a Isopropylmaleate. This compound reacts with water through a isopropylmalate isomerase resulting in 3-isopropylmalate. This compound interacts with a NAD-driven D-malate / 3-isopropylmalate dehydrogenase results in 2-isopropyl-3-oxosuccinate. This compound interacts spontaneously with hydrogen resulting in the release of carbon dioxide and ketoleucine. Ketoleucine interacts in a reversible reaction with L-glutamic acid through a branched-chain amino-acid aminotransferase resulting in Oxoglutaric acid and L-leucine. 2-isopropylmalate synthase and terminal transaminase TyrB can both be suppressed by leucine. 2-keto-isovalerate and tyrosine can both inhibit the TyrB, which lead to absence of IlvE activity. Without IlvE activity, 2-ketoisocaproate could not convert to leucine since branched-chain amino-acid aminotransferase (IlvE) is the only enzyme to facilitate the reaction.

Pathway: Secondary Metabolites: Leucine Biosynthesis (SMP0463454)